# Cardiolipin Biosynthesis CL(20:4(5Z,8Z,11Z,14Z)/16:1(9Z)/22:5(4Z,7Z,10Z,13Z,16Z)/20:4(5Z,8Z,11Z,14Z)) (SMP0029606, PW030483)

Organism: Homo sapiens
Category: Metabolic

## Steps
1. NADH + Dihydroxyacetone phosphate + Hydrogen Ion => NAD + Glycerol 3-phosphate; catalysed by Glycerol-3-phosphate dehydrogenase [NAD(+)], cytoplasmic (GPD1)
2. Arachidonyl-CoA + Glycerol 3-phosphate => Coenzyme A + LPA(20:4(5Z,8Z,11Z,14Z)/0:0); catalysed by Glycerol-3-phosphate acyltransferase 1, mitochondrial (GPAM)
3. LPA(20:4(5Z,8Z,11Z,14Z)/0:0) + Palmitoleyl-CoA => Coenzyme A + PA(20:4(5Z,8Z,11Z,14Z)/16:1(9Z)); catalysed by 1-acyl-sn-glycerol-3-phosphate acyltransferase epsilon (AGPAT5)
4. Cytidine triphosphate + PA(20:4(5Z,8Z,11Z,14Z)/16:1(9Z)) => Pyrophosphate + CDP-DG(20:4(5Z,8Z,11Z,14Z)/16:1(9Z)); catalysed by Phosphatidate cytidylyltransferase 2 (CDS2); EC 2.7.7.41
5. Glycerol 3-phosphate + CDP-DG(20:4(5Z,8Z,11Z,14Z)/16:1(9Z)) => Cytidine monophosphate + PGP(20:4(5Z,8Z,11Z,14Z)/16:1(9Z)); catalysed by CDP-diacylglycerol--glycerol-3-phosphate 3-phosphatidyltransferase, mitochondrial (PGS1); EC 2.7.8.5
6. Water + PGP(20:4(5Z,8Z,11Z,14Z)/16:1(9Z)) => PG(20:4(5Z,8Z,11Z,14Z)/16:1(9Z)) + Phosphate; catalysed by Phosphatidylglycerophosphatase and protein-tyrosine phosphatase 1 (PTPMT1)
7. CDP-DG(22:5(4Z,7Z,10Z,13Z,16Z)/20:4(5Z,8Z,11Z,14Z)) + PG(20:4(5Z,8Z,11Z,14Z)/16:1(9Z)) => Cytidine monophosphate + CL(20:4(5Z,8Z,11Z,14Z)/16:1(9Z)/22:5(4Z,7Z,10Z,13Z,16Z)/20:4(5Z,8Z,11Z,14Z)); catalysed by Cardiolipin synthase (CRLS1)

## Linked pathways
Glycolysis via Dihydroxyacetone phosphate

## Proteins
Phosphatidate cytidylyltransferase 2 (CDS2, O95674); Cardiolipin synthase (CRLS1, Q9UJA2); CDP-diacylglycerol--glycerol-3-phosphate 3-phosphatidyltransferase, mitochondrial (PGS1, Q32NB8); Glycerol-3-phosphate acyltransferase 1, mitochondrial (GPAM, Q9HCL2); Glycerol-3-phosphate dehydrogenase [NAD(+)], cytoplasmic (GPD1, P21695); Phosphatidylglycerophosphatase and protein-tyrosine phosphatase 1 (PTPMT1, Q8WUK0); 1-acyl-sn-glycerol-3-phosphate acyltransferase epsilon (AGPAT5, Q9NUQ2)

## Metabolites
Arachidonyl-CoA; CDP-DG(20:4(5Z,8Z,11Z,14Z)/16:1(9Z)); CDP-DG(22:5(4Z,7Z,10Z,13Z,16Z)/20:4(5Z,8Z,11Z,14Z)); CL(20:4(5Z,8Z,11Z,14Z)/16:1(9Z)/22:5(4Z,7Z,10Z,13Z,16Z)/20:4(5Z,8Z,11Z,14Z)); Coenzyme A; Cytidine monophosphate; Cytidine triphosphate; Dihydroxyacetone phosphate; Glycerol 3-phosphate; Hydrogen Ion; LPA(20:4(5Z,8Z,11Z,14Z)/0:0); NAD; NADH; PA(20:4(5Z,8Z,11Z,14Z)/16:1(9Z)); PG(20:4(5Z,8Z,11Z,14Z)/16:1(9Z)); PGP(20:4(5Z,8Z,11Z,14Z)/16:1(9Z)); Palmitoleyl-CoA; Phosphate; Pyrophosphate; Water

## Description
Cardiolipin (CL) is an important component of the inner mitochondrial membrane where it constitutes about 20% of the total lipid composition. It is essential for the optimal function of numerous enzymes that are involved in mitochondrial energy metabolism. (Wikipedia) Cardiolipin biosynthesis occurs mainly in the mitochondria, but there also exists an alternative synthesis route for CDP-diacylglycerol that takes place in the endoplasmic reticulum. This second route may supplement this pathway. All membrane-localized enzymes are coloured dark green in the image. First, dihydroxyacetone phosphate (or glycerone phosphate) from glycolysis is used by the cytosolic enzyme glycerol-3-phosphate dehydrogenase [NAD(+)] to synthesize sn-glycerol 3-phosphate. Second, the mitochondrial outer membrane enzyme glycerol-3-phosphate acyltransferase esterifies an acyl-group to the sn-1 position of sn-glycerol 3-phosphate to form 1-acyl-sn-glycerol 3-phosphate (lysophosphatidic acid or LPA). Third, the enzyme 1-acyl-sn-glycerol-3-phosphate acyltransferase converts LPA into phosphatidic acid (PA or 1,2-diacyl-sn-glycerol 3-phosphate) by esterifying an acyl-group to the sn-2 position of the glycerol backbone. PA is then transferred to the inner mitochondrial membrane to continue cardiolipin synthesis. Fourth, magnesium-dependent phosphatidate cytidylyltransferase catalyzes the conversion of PA into CDP-diacylglycerol. Fifth, CDP-diacylglycerol--glycerol-3-phosphate 3-phosphatidyltransferase synthesizes phosphatidylglycerophosphate (PGP). Sixth, phosphatidylglycerophosphatase and protein-tyrosine phosphatase dephosphorylates PGP to form phosphatidylglycerol (PG). Last, cardiolipin synthase catalyzes the synthesis of cardiolipin by transferring a phosphatidyl group from a second CDP-diacylglycerol to PG. It requires a divalent metal cation cofactor.

## References
PMID 16678169, PMID 21173190, PMID 22409430, PMID 18238778, PMID 16460752, PMID 24549054, PMID 7772607, PMID 14702039, PMID 17974005